One subsystem of KBase model GCF_000014765.1, a genome-scale metabolic model of Nitrosomonas eutropha C91: 3 reactions and 3 genes.
The model file names no subsystems; reactions are grouped by the subsystem or pathway that their identifiers have in BiGG, VMH, KEGG or MetaCyc, so a group may be only a fragment of its pathway.

reaction | equation | compartment | EC | gene rule | PMID
AMP,sulfite:thioredoxin-disulfide oxidoreductase(adenosine-5'-phosphosulfate-forming) | APS + trdrd => AMP + H+ + Sulfite + trdox | cytosol | 1.8.4.10 | NEUT_RS06040 | -
hydrogen-sulfide:NADP+ oxidoreductase | 3 H2O + 3 NADP + H2S <=> 3 NADPH + 3 H+ + Sulfite | cytosol | 1.8.1.2, 1.8.2.2 | NEUT_RS06025 and NEUT_RS06030 | -
adenosine 3',5'-bisphosphate,sulfite:oxidized-thioredoxin oxidoreductase (3'-phosphoadenosine-5'-phosphosulfate -forming) | 3-phosphoadenylylsulfate + trdrd => Adenosine 3-5-bisphosphate + H+ + Sulfite + trdox | cytosol | 1.8.4.8 | NEUT_RS06040 | -

Genes: NEUT_RS06040, NEUT_RS06025, NEUT_RS06030

Subsystem: Sulfur metabolism